Cyanoamino acid metabolism - Stenotrophomonas sp. 169
KEGG pathway steq00460
Organism: Stenotrophomonas sp. 169 (Prokaryotes > Bacteria > other Gammaproteobacteria > Stenotrophomonas)
Projected from a reference pathway through KEGG orthologs, so not all of it need apply to this organism.
Only part of this genome's gene assignments is listed here.
Class: Metabolism > Metabolism of other amino acids

## Reactions
  L-Asparagine => L-Aspartate. L-Asparagine + H2O <=> L-Aspartate + Ammonia (R00485, EC 3.5.1.1). Catalysed by L-asparaginase: ICJ04_15030; L-asparaginase / beta-aspartyl-peptidase: ICJ04_14940.
  3-Cyano-L-alanine => gamma-Glutamyl-beta-cyanoalanine. 3-Cyano-L-alanine + L-Glutamate <=> gamma-Glutamyl-beta-cyanoalanine + H2O (R03970, EC 2.3.2.2). Catalysed by gamma-glutamyltranspeptidase / glutathione hydrolase: ggt (ICJ04_03905), ggt (ICJ04_11280).
  3-Aminopropiononitrile => gamma-Glutamyl-beta-aminopropiononitrile. 3-Aminopropiononitrile + L-Glutamate <=> gamma-Glutamyl-beta-aminopropiononitrile + H2O (R03971, EC 2.3.2.2). Catalysed by gamma-glutamyltranspeptidase / glutathione hydrolase: ggt.
  Dhurrin => (S)-4-Hydroxymandelonitrile. Dhurrin + H2O <=> (S)-4-Hydroxymandelonitrile + beta-D-Glucose (R10035, EC 3.2.1.21). Catalysed by beta-glucosidase: ICJ04_01790, ICJ04_08495, ICJ04_09165, ICJ04_09390, ICJ04_09415.
  Glycine <=> L-Serine. 5,10-Methylenetetrahydrofolate + Glycine + H2O <=> Tetrahydrofolate + L-Serine (R00945, EC 2.1.2.1). Catalysed by glycine hydroxymethyltransferase: ICJ04_02835.
  Prunasin => Mandelonitrile. Prunasin + H2O <=> Mandelonitrile + D-Glucose (R02558, EC 3.2.1.21). Catalysed by beta-glucosidase: ICJ04_01790, ICJ04_08495, ICJ04_09165, ICJ04_09390, ICJ04_09415.
  Amygdalin => Prunasin. Prunasin + D-Glucose <=> Amygdalin + H2O (R02985, EC 3.2.1.21). Catalysed by beta-glucosidase: ICJ04_01790, ICJ04_08495, ICJ04_09165, ICJ04_09390, ICJ04_09415.
  Lotaustralin => (2R)-2-Hydroxy-2-methylbutanenitrile. Lotaustralin + H2O <=> (2R)-2-Hydroxy-2-methylbutanenitrile + beta-D-Glucose (R10039, EC 3.2.1.21). Catalysed by beta-glucosidase: ICJ04_01790, ICJ04_08495, ICJ04_09165, ICJ04_09390, ICJ04_09415.
  Linamarin => Acetone cyanohydrin. Linamarin + H2O <=> Acetone cyanohydrin + beta-D-Glucose (R10040, EC 3.2.1.21). Catalysed by beta-glucosidase: ICJ04_01790, ICJ04_08495, ICJ04_09165, ICJ04_09390, ICJ04_09415.
